One subsystem of Lactobacillus brevis strain ZG1 (Tjmoutinho/Lactobacillus), a genome-scale metabolic model of Levilactobacillus brevis: 4 reactions and 5 genes.
The model file names no subsystems; reactions are grouped by the subsystem or pathway that their identifiers have in BiGG, VMH, KEGG or MetaCyc, so a group may be only a fragment of its pathway.

1. dTDPglucose 4,6-hydro-lyase, EC 4.2.1.46
   dTDPglucose -> H2O + dTDP-4-oxo-6-deoxy-D-glucose  (cytosol)
   Genes: 1580_._170_._peg_._635

2. 1D-myo-Inositol 3-phosphate phosphohydrolase, EC 3.1.3.25
   H2O + Inositol 3-phosphate -> Phosphate + L-Inositol  (cytosol)
   Genes: 1580_._170_._peg_._2004

3. ATP:streptomycin 6-phosphotransferase, EC 2.7.1.72
   ATP + Streptomycin <-> ADP + Streptomycin 6-phosphate  (cytosol)
   Genes: 1580_._170_._peg_._2378 or 1580_._170_._peg_._579

4. ATP:D-glucose 6-phosphotransferase, EC 2.7.1.1, 2.7.1.2
   ATP + D-Glucose <-> ADP + H+ + D-glucose-6-phosphate  (cytosol)
   Genes: 1580_._170_._peg_._1507

Subsystem: Streptomycin biosynthesis